One subsystem of EMBL GEMs Akkermansia muciniphila ATCC BAA 835, a genome-scale metabolic model of Akkermansia muciniphila ATCC BAA 835: 11 reactions and 7 genes.
The model file names no subsystems; reactions are grouped by the subsystem or pathway that their identifiers have in BiGG, VMH, KEGG or MetaCyc, so a group may be only a fragment of its pathway.

reaction | equation | compartment | EC | gene rule | PMID
Citramalate synthase | Acetyl-CoA + H2O + Pyruvate -> Coenzyme A + H+ + Citramalate | cytosol | - | WP_012421063.1 | -
Citramalate dehydratase | Citramalate <-> H2O + Citraconate | cytosol | - | - | -
3-methylmalate hydratase | H2O + Citraconate <-> D-erythro-3-Methylmalate | cytosol | 4.2.1.35 | - | -
3-methylmalate dehydrogenase | Nicotinamide adenine dinucleotide + D-erythro-3-Methylmalate -> H+ + Nicotinamide adenine dinucleotide - reduced + 2-methyl-3-oxosuccinate | cytosol | 1.1.1 | WP_012419834.1 | -
2-methyl-3-oxosuccinate decarboxylation | H+ + 2-methyl-3-oxosuccinate -> 2-Oxobutanoate + CO2 | cytosol | 4.1.1.3 | none (spontaneous) | -
Carboxyspermidine dehydrogenase | L-Aspartate 4-semialdehyde + H+ + Nicotinamide adenine dinucleotide phosphate - reduced + Putrescine -> H2O + Nicotinamide adenine dinucleotide phosphate + Carboxyspermidine | cytosol | 1.5.1.43 | WP_012419207.1 | -
Carboxynorspermidine decarboxylase | H+ + Carboxyspermidine -> CO2 + Spermidine | cytosol | 4.1.1.96 | WP_012420691.1 | -
LL-diaminopimelate aminotransferase | LL-2,6-Diaminoheptanedioate + 2-Oxoglutarate -> L-Glutamate + H+ + H2O + 2,3,4,5-Tetrahydrodipicolinate | cytosol | 2.6.1.83 | WP_031930826.1 | -
Ornithine transacetylase | N2-Acetyl-L-ornithine + L-Glutamate <-> N-Acetyl-L-glutamate + Ornithine | cytosol | 2.3.1.35 | WP_012420485.1 | -
Pyridoxal-5-phosphate synthase | Glyceraldehyde 3-phosphate + L-Glutamine + Alpha-D-Ribose 5-phosphate -> L-Glutamate + H+ + 3 H2O + Phosphate + Pyridoxal 5'-phosphate | cytosol | - | - | -
PUTA3 | L-Glutamate 5-semialdehyde + H2O + Nicotinamide adenine dinucleotide -> L-Glutamate + 2 H+ + Nicotinamide adenine dinucleotide - reduced | cytosol | 1.2.1.88 | WP_012421090.1 | -

Genes: WP_012419834.1, WP_012421063.1, WP_012420691.1, WP_012419207.1, WP_031930826.1, WP_012420485.1, WP_012421090.1

Subsystem: Amino Acid Metabolism